Path2Models BMID000000140820: Pyruvate metabolism
Organism: Coxiella burnetii (strain CbuK_Q154)
29 reactions and 39 genes.
The model assigns no subsystems; reactions are grouped by the KEGG pathway of their KEGG reaction, so a group may be only a fragment of its pathway. Arrows are two-way because the pipeline did not curate directions.

- CoA + acetoacetyl-CoA(4-) ⇌ 2 acetyl-CoA(4-) in the intracellular. Acetyl-CoA:acetyl-CoA C-acetyltransferase (EC 2.3.1.16, 2.3.1.9), encoded by CbuK_0865 or CbuK_1263.
- dihydrolipoylprotein + acetyl-CoA(4-) ⇌ CoA + [Dihydrolipoyllysine-residue acetyltransferase] S-acetyldihydrolipoyllysine in the intracellular. acetyl-CoA:enzyme N6-(dihydrolipoyl)lysine S-acetyltransferase (EC 2.3.1.12), encoded by CbuK_1397 or CbuK_1618 or CbuK_1396 or CbuK_1398 or CbuK_1561 or CbuK_1562 or CbuK_1616 or CbuK_1617.
- H(+) + [Dihydrolipoyllysine-residue acetyltransferase] S-acetyldihydrolipoyllysine + Thiamine diphosphate ⇌ 2-Hydroxyethyl-ThPP + Enzyme N6-(lipoyl)lysine in the intracellular. R03270 (EC 1.2.4.1), encoded by CbuK_1398 or CbuK_1561 or CbuK_1562 or CbuK_1616 or CbuK_1617 or CbuK_1396 or CbuK_1397 or CbuK_1618.
- H(+) + H(+) + pyruvate + Thiamine diphosphate ⇌ CO(2) + 2-Hydroxyethyl-ThPP in the intracellular. pyruvate:thiamin diphosphate acetaldehydetransferase (decarboxylating) (EC 1.2.4.1, 2.2.1.6, 4.1.1.1), encoded by CbuK_1398 or CbuK_1561 or CbuK_1562 or CbuK_1616 or CbuK_1617 or CbuK_1396 or CbuK_1397 or CbuK_1618 or MetaCyc_GHWU_1394_MONOMER or MetaCyc_GHWU_1557_MONOMER or MetaCyc_GHWU_1558_MONOMER or MetaCyc_GHWU_1612_MONOMER or MetaCyc_GHWU_1613_MONOMER.
- CO(2) + ADP + phosphoenolpyruvate ⇌ ATP + oxaloacetate in the intracellular. ATP:oxaloacetate carboxy-lyase (transphosphorylating;phosphoenolpyruvate-forming) (EC 4.1.1.49), encoded by CbuK_2142 or MetaCyc_GHWU_2136_MONOMER.
- H(+) + NADH(2-) + oxaloacetate ⇌ NAD(+) + (S)-malate in the intracellular. (S)-malate:NAD+ oxidoreductase (EC 1.1.1.299, 1.1.1.37, 1.1.1.38), encoded by CbuK_1102 or MetaCyc_GHWU_1100_MONOMER.
- H2O + fumarate(2-) ⇌ (S)-malate in the intracellular. (S)-malate hydro-lyase (fumarate-forming) (EC 4.2.1.2), encoded by CbuK_0965 or MetaCyc_GHWU_963_MONOMER.
- NAD(+) + (S)-malate ⇌ NADH(2-) + CO(2) + pyruvate in the intracellular. (S)-malate:NAD+ oxidoreductase (decarboxylating) (EC 1.1.1.38, 1.1.1.39, 1.1.1.40, 4.1.1.3), encoded by CbuK_0691 or MetaCyc_GHWU_689_MONOMER.
- H(+) + CO(2) + reduced ferredoxin + acetyl-CoA(4-) ⇌ CoA + oxidized ferredoxin + pyruvate in the intracellular. pyruvate:ferredoxin 2-oxidoreductase (CoA-acetylating) (EC 1.2.7.-, 1.2.7.1), encoded by CbuK_1396 or CbuK_1397 or CbuK_1398 or CbuK_1561 or CbuK_1562 or CbuK_1616 or CbuK_1617 or CbuK_1618.
- pyruvate + ATP ⇌ H(+) + ADP + phosphoenolpyruvate in the intracellular. ATP:pyruvate 2-O-phosphotransferase (EC 2.7.1.40), encoded by CbuK_0075 or CbuK_1117 or MetaCyc_GHWU_75_MONOMER.
- pyruvate + ribonucleoside triphosphate ⇌ ribonucleoside diphosphate + phosphoenolpyruvate in the intracellular. NTP:pyruvate O2-phosphotransferase (EC 2.7.1.40), encoded by CbuK_0075.
- H(+) + oxaloacetate + phosphate ⇌ CO(2) + H2O + phosphoenolpyruvate in the intracellular. phosphate:oxaloacetate carboxy-lyase (adding phosphate;phosphoenolpyruvate-forming) (EC 4.1.1.31), encoded by CbuK_2142.
- H(+) + oxaloacetate + GTP ⇌ CO(2) + GDP(2-) + phosphoenolpyruvate in the intracellular. GTP:oxaloacetate carboxy-lyase (adding GTP;phosphoenolpyruvate-forming) (EC 4.1.1.32), encoded by CbuK_2142.
- H(+) + CO(2) + phosphoenolpyruvate + IDP ⇌ ITP(3-) + oxaloacetate in the intracellular. ITP:oxaloacetate carboxy-lyase (adding ITP; phosphoenolpyruvate-forming) (EC 4.1.1.32, 4.1.1.49), encoded by CbuK_2142.
- H(+) + oxaloacetate + NADPH ⇌ NADP(+) + (S)-malate in the intracellular. (S)-malate:NADP+ oxidoreductase (EC 1.1.1.299, 1.1.1.82), encoded by CbuK_1102.
- CO(2) + pyruvate + NADPH ⇌ NADP(+) + (S)-malate in the intracellular. (S)-Malate:NADP+ oxidoreductase(oxaloacetate-decarboxylating) (EC 1.1.1.38, 1.1.1.39, 1.1.1.40, 4.1.1.3), encoded by MetaCyc_GHWU_689_MONOMER.
- H2O + acetyl-CoA(4-) + glyoxylate ⇌ H(+) + CoA + (S)-malate in the intracellular. acetyl-CoA:glyoxylate C-acetyltransferase (thioester-hydrolysing, carboxymethyl-forming) (EC 2.3.3.9, 4.1.3.2), no gene assigned.
- H2O + pyruvate + ATP ⇌ 2 H(+) + AMP + phosphoenolpyruvate + phosphate in the intracellular. ATP:pyruvate,water phosphotransferase (EC 2.7.9.2), encoded by CbuK_0075.
- CoA + pyruvate ⇌ acetyl-CoA(4-) + formate in the intracellular. Acetyl-CoA:formate C-acetyltransferase (EC 1.97.1.4, 2.3.1.54), encoded by CbuK_1396 or CbuK_1397 or CbuK_1398 or CbuK_1561 or CbuK_1562 or CbuK_1616 or CbuK_1617 or CbuK_1618.
- H(+) + malonyl-CoA(5-) + ADP + phosphate ⇌ acetyl-CoA(4-) + ATP + bicarbonate in the intracellular. Acetyl-CoA:carbon-dioxide ligase (ADP-forming) (EC 6.4.1.2), encoded by CbuK_0281 or CbuK_0282 or CbuK_0758 or CbuK_1738.
- H(+) + NADH(2-) + acetyl-CoA(4-) ⇌ CoA + acetaldehyde + NAD(+) in the intracellular. acetaldehyde:NAD+ oxidoreductase (CoA-acetylating) (EC 1.2.1.10), no gene assigned.
- H(+) + NADH(2-) + Enzyme N6-(lipoyl)lysine ⇌ dihydrolipoylprotein + NAD(+) in the intracellular. enzyme N6-(dihydrolipoyl)lysine:NAD+ oxidoreductase (EC 1.8.1.4), encoded by CbuK_1396 or CbuK_1470 or CbuK_1471 or CbuK_1397 or CbuK_1398 or CbuK_1561 or CbuK_1562 or CbuK_1616 or CbuK_1617 or CbuK_1618.
- H(+) + NADH(2-) + pyruvate ⇌ (R)-lactate + NAD(+) in the intracellular. (R)-Lactate:NAD+ oxidoreductase (EC 1.1.1.28), no gene assigned.
- H(+) + (R)-lactate + glutathione ⇌ (R)-S-lactoylglutathionate(1-) + H2O in the intracellular. (R)-S-Lactoylglutathione hydrolase (EC 3.1.2.6), encoded by CbuK_0511 or MetaCyc_GHWU_509_MONOMER.
- H(+) + NADH(2-) + pyruvate ⇌ (S)-lactate + NAD(+) in the intracellular. (S)-Lactate:NAD+ oxidoreductase (EC 1.1.1.27), no gene assigned.
- CoA + acetyl phosphate(2-) ⇌ acetyl-CoA(4-) + phosphate in the intracellular. acetyl-CoA:phosphate acetyltransferase (EC 2.3.1.8), no gene assigned.
- H2O + acetyl phosphate(2-) ⇌ H(+) + acetate + phosphate in the intracellular. Acetyl phosphate phosphohydrolase (EC 3.6.1.7), encoded by CbuK_2045.
- acetyl phosphate(2-) + ADP ⇌ acetate + ATP in the intracellular. ATP:acetate phosphotransferase (EC 2.7.2.1, 2.7.2.15), no gene assigned.
- succinate(2-) + Ubiquinone ⇌ Ubiquinol + fumarate(2-) in the intracellular. Succinate:ubiquinone oxidoreductase (EC 1.3.5.1), encoded by CbuK_1472 or CbuK_1473 or CbuK_1474 or CbuK_1475.

Genes: CbuK_1398, CbuK_1561, CbuK_1562, CbuK_1616, CbuK_1617, CbuK_1396, CbuK_1397, CbuK_1618, MetaCyc_GHWU_1394_MONOMER, MetaCyc_GHWU_1557_MONOMER, MetaCyc_GHWU_1558_MONOMER, MetaCyc_GHWU_1612_MONOMER, MetaCyc_GHWU_1613_MONOMER, CbuK_0075, CbuK_1117, MetaCyc_GHWU_75_MONOMER, CbuK_1470, CbuK_1471, CbuK_2142, MetaCyc_GHWU_2136_MONOMER, CbuK_0965, MetaCyc_GHWU_963_MONOMER, CbuK_1102, MetaCyc_GHWU_1100_MONOMER, CbuK_0865, CbuK_1263, CbuK_0511, MetaCyc_GHWU_509_MONOMER, CbuK_0691, MetaCyc_GHWU_689_MONOMER, CbuK_0281, CbuK_0282, CbuK_0758, CbuK_1738, CbuK_2045, CbuK_1472, CbuK_1473, CbuK_1474, CbuK_1475